Streptomycin biosynthesis in Tepidanaerobacter acetatoxydans Re1
Subsystem of KBase model GCF_000328765.2, a genome-scale metabolic model of Tepidanaerobacter acetatoxydans Re1. It holds 3 reactions and 7 genes.
The model file names no subsystems; reactions are grouped by the subsystem or pathway that their identifiers have in BiGG, VMH, KEGG or MetaCyc, so a group may be only a fragment of its pathway.

reaction | equation | compartment | EC | gene rule | PMID
rxn01997_c0: dTDPglucose 4,6-hydro-lyase | dTDPglucose -> H2O + dTDP-4-oxo-6-deoxy-D-glucose | cytosol | 4.2.1.46 | TEPIRE1_RS08815 | -
rxn00879_c0: myo-Inositol:NAD+ 2-oxidoreductase | NAD + L-Inositol <-> NADH + H+ + 2-Inosose | cytosol | 1.1.1.18 | TEPIRE1_RS07935 and TEPIRE1_RS09240 and TEPIRE1_RS03690 | -
rxn00216_c0: ATP:D-glucose 6-phosphotransferase | ATP + D-Glucose <-> ADP + H+ + D-glucose-6-phosphate | cytosol | 2.7.1.1, 2.7.1.2 | (TEPIRE1_RS03700 and TEPIRE1_RS03790) or TEPIRE1_RS07820 | -

Genes: TEPIRE1_RS08815, TEPIRE1_RS07935, TEPIRE1_RS09240, TEPIRE1_RS03690, TEPIRE1_RS03700, TEPIRE1_RS03790, TEPIRE1_RS07820